filtered-Reactions.tbl (DriesClose/Validation-PaRMMoSaHN): seleno-amino acid biosynthesis (plants)
Organism: an organism or community that the file does not name
5 reactions and 2 genes.

- H2S + O-Acetyl-L-serine => Acetate + L-Cysteine in the cytosol. O3-acetyl-L-serine:hydrogen-sulfide 2-amino-2-carboxyethyltransferase (EC 2.5.1.47), encoded by NOEMGP_05160.
- O-Acetyl-L-serine + H2S2O3 <=> H+ + Acetate + S-sulfocysteine in the cytosol. O3-Acetyl-L-serine acetate-lyase (adding hydrogen sulfide) (EC 2.5.1.47), encoded by NOEMGP_05160.
- O-Acetyl-L-serine + Selenide <=> H+ + Acetate + L-Selenocysteine in the cytosol. cysteine synthase (Selenide) (EC 2.5.1.47), encoded by NOEMGP_05160.
- O-Acetyl-L-serine + Selenide => H+ + Acetate + Selenocysteine in the cytosol. O3-Acetyl-L-serine acetate-lyase (adding hydrogen sulfide) (EC 2.5.1.47), encoded by NOEMGP_05160.
- O-Acetyl-L-serine + H2S2O3 + trdrd => H+ + Acetate + L-Cysteine + Sulfite + trdox in the cytosol. O3-acetyl-L-serine:thiosulfate 2-amino-2-carboxyethyltransferase (reducing, L-cysteine-forming) (EC 2.5.1.49), encoded by NOEMGP_01710 or NOEMGP_05160.

Genes: NOEMGP_05160, NOEMGP_01710